One subsystem of bc1016 (lanl/metconsin), a genome-scale metabolic model of an organism or community that the file does not name: 13 reactions and 1 gene.
The model file names no subsystems; reactions are grouped by the subsystem or pathway that their identifiers have in BiGG, VMH, KEGG or MetaCyc, so a group may be only a fragment of its pathway.

- 4 H2O + 4 ATP + 4 L-Glutamine + Adenosyl cobyrinate diamide -> 4 ADP + 4 Phosphate + 4 L-Glutamate + 4 H+ + Adenosylcobyric acid in the cytosol. adenosylcobyric acid synthase (glutamine-hydrolysing) (EC 6.3.5.10), encoded by FGEMFOOK_02831.
- 2 5-Aminolevulinate -> H+ + Porphobilinogen + 2 H2O in the cytosol. 5-aminolevulinate hydro-lyase (adding 5-aminolevulinate and cyclizing; porphobilinogen-forming) (EC 4.2.1.24), no gene assigned.
- 4 Porphobilinogen + H2O -> Hydroxymethylbilane + 4 NH3 in the cytosol. porphobilinogen:(4-[2-carboxyethyl]-3-[carboxymethyl]pyrrol-2-yl)methyltransferase (hydrolysing) (EC 4.3.1.8, 2.5.1.61), no gene assigned.
- Hydroxymethylbilane -> H2O + UroporphyrinogenIII in the cytosol. Hydroxymethylbilane hydro-lyase(cyclizing) (EC 4.2.1.75), no gene assigned.
- UroporphyrinogenIII + 2 S-Adenosyl-L-methionine -> 2 S-Adenosyl-homocysteine + H+ + Precorrin 2 in the cytosol. S-Adenosyl-L-methionine:uroporphyrin-III C-methyltransferase (EC 2.1.1.107), no gene assigned.
- NAD + Precorrin 2 -> NADH + Sirohydrochlorin + 2 H+ in the cytosol. S-Adenosyl-L-methionine:uroporphyrin-III C-methyltransferase (EC 1.3.1.76), no gene assigned.
- Fe2+ + Sirohydrochlorin -> 2 H+ + Siroheme in the cytosol. S-Adenosyl-L-methionine:uroporphyrin-III C-methyltransferase (EC 4.99.1.4), no gene assigned.
- Nicotinate ribonucleotide + Dimethylbenzimidazole -> Niacin + H+ + alpha-Ribazole 5'-phosphate in the cytosol. Nicotinate-nucleotide:dimethylbenzimidazole phospho-D-ribosyltransferase (EC 2.4.2.21), no gene assigned.
- H2O + alpha-Ribazole 5'-phosphate -> alpha-Ribazole + Phosphate in the cytosol. alpha-ribazole 5-phosphate phosphatase (EC 3.1.3.73), no gene assigned.
- alpha-Ribazole + Adenosylcobinamide-GDP -> Calomide + H+ + GMP in the cytosol. Adenosylcobalamin 5'-phosphate synthase (EC 2.7.8.26), no gene assigned.
- ATP + H+ + Cobinamide -> Triphosphate + Adenosyl cobinamide in the cytosol. ATP:cobinamide Cobeta-adenosyltransferase (EC 2.5.1.17), no gene assigned.
- ATP + Adenosyl cobinamide -> ADP + H+ + Adenosyl cobinamide phosphate in the cytosol. Adenosyl cobinamide kinase (EC 2.7.1.156), no gene assigned.
- Adenosyl cobinamide phosphate + GTP -> Adenosylcobinamide-GDP + H+ + PPi in the cytosol. Adenosyl cobinamide phosphate guanyltransferase (EC 2.7.7.62), no gene assigned.

Subsystem: Porphyrin and chlorophyll metabolism